# Arginine biosynthesis - Burkholderia sp. THE68
KEGG pathway burt00220
Organism: Burkholderia sp. THE68 (Prokaryotes > Bacteria > Betaproteobacteria > Burkholderia)
Genes are placed on KEGG's reference pathway by orthology. The organism may not use every step.
Only part of this genome's gene assignments is listed here.
Class: Metabolism > Amino acid metabolism

## Ornithine biosynthesis, glutamate => ornithine (module M00028, complete in this genome)
(1) L-Glutamate => N-Acetyl-L-glutamate. Acetyl-CoA + L-Glutamate <=> CoA + N-Acetyl-L-glutamate (R00259, EC 2.3.1.1). Catalysed by amino-acid N-acetyltransferase: argA (BTHE68_08860).
(2) N-Acetyl-L-glutamate => N-Acetyl-L-glutamate 5-phosphate. ATP + N-Acetyl-L-glutamate <=> ADP + N-Acetyl-L-glutamate 5-phosphate (R02649, EC 2.7.2.8). Catalysed by acetylglutamate kinase: argB (BTHE68_00520).
(3) N-Acetyl-L-glutamate 5-phosphate => N-Acetyl-L-glutamate 5-semialdehyde. N-Acetyl-L-glutamate 5-semialdehyde + Orthophosphate + NADP+ <=> N-Acetyl-L-glutamate 5-phosphate + NADPH + H+ (R03443, EC 1.2.1.38). Catalysed by N-acetyl-gamma-glutamyl-phosphate reductase: argC (BTHE68_23740).
(4) N-Acetyl-L-glutamate 5-semialdehyde => N-Acetylornithine. N-Acetylornithine + 2-Oxoglutarate <=> N-Acetyl-L-glutamate 5-semialdehyde + L-Glutamate (R02283, EC 2.6.1.11). Catalysed by acetylornithine/N-succinyldiaminopimelate aminotransferase: argD (BTHE68_05650).
(5) N-Acetylornithine => L-Ornithine. Reaction R00669 or R02282.

## Arginine biosynthesis, ornithine => arginine (module M00844, complete in this genome)
(1) Carbamoyl phosphate + L-Ornithine => L-Citrulline. Carbamoyl phosphate + L-Ornithine <=> Orthophosphate + L-Citrulline (R01398, EC 2.1.3.3). Catalysed by ornithine carbamoyltransferase: argF (BTHE68_20210).
(2) L-Citrulline + L-Aspartate => N-(L-Arginino)succinate. ATP + L-Citrulline + L-Aspartate <=> AMP + Diphosphate + N-(L-Arginino)succinate (R01954, EC 6.3.4.5). Catalysed by argininosuccinate synthase: argG (BTHE68_20220).
(3) N-(L-Arginino)succinate => L-Arginine + Fumarate. N-(L-Arginino)succinate <=> Fumarate + L-Arginine (R01086, EC 4.3.2.1). Catalysed by argininosuccinate lyase: argH_1 (BTHE68_06280), argH_2 (BTHE68_49320).

## Further reactions
L-Glutamine => Carbamoyl phosphate. 2 ATP + L-Glutamine + HCO3- + H2O <=> 2 ADP + Orthophosphate + L-Glutamate + Carbamoyl phosphate (R00575, EC 6.3.5.5). Catalysed by carbamoyl-phosphate synthase large subunit: carB (BTHE68_17470); carbamoyl-phosphate synthase small subunit: carA (BTHE68_17480).
L-Glutamate <=> Ammonia. L-Glutamate + NAD+ + H2O <=> 2-Oxoglutarate + Ammonia + NADH + H+ (R00243, EC 1.4.1.2, 1.4.1.3). Catalysed by glutamate dehydrogenase (NAD(P)+): gdhA (BTHE68_03030); glutamate dehydrogenase: BTHE68_30660.
L-Glutamate <=> Ammonia. L-Glutamate + NADP+ + H2O <=> 2-Oxoglutarate + Ammonia + NADPH + H+ (R00248, EC 1.4.1.3). Catalysed by glutamate dehydrogenase (NAD(P)+): gdhA.
L-Glutamine => Ammonia. L-Glutamine + H2O <=> L-Glutamate + Ammonia (R00256, EC 6.3.5.5). Catalysed by carbamoyl-phosphate synthase large subunit: carB; carbamoyl-phosphate synthase small subunit: carA.
Urea => Ammonia + HCO3-. Urea + 2 H2O <=> HCO3- + 2 Ammonia (R13420, EC 3.5.1.5). Catalysed by urease subunit alpha: ureC (BTHE68_19160); urease subunit beta: ureB (BTHE68_19150); urease subunit gamma: ureA (BTHE68_19140).

## Modules complete in this genome
Ornithine biosynthesis, glutamate => ornithine (M00028)
Arginine biosynthesis, ornithine => arginine (M00844)
